Pathway: beta-Alanine metabolism - Streptomyces sp. S8
KEGG pathway strx00410
Organism: Streptomyces sp. S8 (Prokaryotes > Bacteria > Actinomycetota > Streptomyces)
The steps and any description are KEGG's general ones. This genome's genes are matched to them by orthology.
Only part of this genome's gene assignments is listed here.
Class: Metabolism > Metabolism of other amino acids

Reactions:
  Propenoyl-CoA <=> 3-Hydroxypropionyl-CoA. 3-Hydroxypropionyl-CoA <=> Propenoyl-CoA + H2O (R03045, EC 4.2.1.17). Catalysed by enoyl-CoA hydratase: A6E92_08210.
  beta-Alanine <=> 3-Oxopropanoate. beta-Alanine + 2-Oxoglutarate <=> 3-Oxopropanoate + L-Glutamate (R00908, EC 2.6.1.19). Catalysed by 4-aminobutyrate aminotransferase / (S)-3-amino-2-methylpropionate transaminase / 5-aminovalerate transaminase: A6E92_07050.
